One subsystem of AGORA2 Enterococcus faecium E1634, a genome-scale metabolic model of Enterococcus faecium E1634, version 2.01: 11 reactions and 14 genes.

1. 3-deoxy-D-arabino-heptulosonate 7-phosphate synthetase, EC 4.1.2.15
   D-Erythrose 4-phosphate + H2O + Phosphoenolpyruvate -> 2-Dehydro-3-deoxy-D-arabino-heptonate 7-phosphate + phosphate  (cytosol)
   Genes: OIW_RS07140 and unknown genes
   MetaNetX MNXR1486

2. 3-dehydroquinate synthase, EC 4.2.3.4
   2-Dehydro-3-deoxy-D-arabino-heptonate 7-phosphate -> 3-Dehydroquinate + phosphate  (cytosol)
   Genes: OIW_RS07145
   MetaNetX MNXR1594

3. 3-dehydroquinate dehydratase, irreversible, EC 4.2.1.10
   3-Dehydroquinate -> 3-Dehydroshikimate + H2O  (cytosol)
   Genes: OIW_RS06465
   MetaNetX MNXR55233

4. shikimate dehydrogenase, EC 1.1.1.25
   3-Dehydroshikimate + H+ + NADPH <-> NADP+ + Shikimate  (cytosol)
   Genes: OIW_RS08140
   MetaNetX MNXR55917

5. shikimate kinase, EC 2.7.1.71
   ATP + Shikimate -> ADP + H+ + Shikimate 5-phosphate  (cytosol)
   Genes: 1138910.3.254_1.peg
   MetaNetX MNXR4842

6. 3-phosphoshikimate 1-carboxyvinyltransferase, EC 2.5.1.19
   Phosphoenolpyruvate + Shikimate 5-phosphate <-> 5-O-(1-Carboxyvinyl)-3-phosphoshikimate + phosphate  (cytosol)
   Genes: 1138910.3.253_6.peg
   MetaNetX MNXR4464

7. chorismate synthase, EC 4.2.3.5
   5-O-(1-Carboxyvinyl)-3-phosphoshikimate -> chorismate + phosphate  (cytosol)
   Genes: 1138910.3.251_9.peg
   MetaNetX MNXR1160

8. chorismate mutase, EC 5.4.99.5
   chorismate -> Prephenate  (cytosol)
   Genes: 1138910.3.1082_10.peg
   MetaNetX MNXR1159

9. L-arogenate:2-oxoglutarate aminotransferase, EC 2.6.1.57
   L-Arogenate + Oxaloacetate <-> L-aspartate + Prephenate  (cytosol)
   Genes: 1138910.3.1451_21.peg or 1138910.3.1593_21.peg or 1138910.3.1801_21.peg or 1138910.3.1865_18.peg or 1138910.3.1883_21.peg
   MetaNetX MNXR8691

10. prephenate dehydratase, EC 4.2.1.51
   H+ + Prephenate -> CO2 + H2O + keto-phenylpyruvate  (cytosol)
   Genes: 1138910.3.255_13.peg
   MetaNetX MNXR4404

11. Phenylalanine Transaminase, EC 2.6.1.1, 2.6.1.42, 2.6.1.5, 2.6.1.57, 2.6.1.58, 2.6.1.9
   2-Oxoglutarate + L-phenylalanine <-> L-glutamate + keto-phenylpyruvate  (cytosol)
   Genes: 1138910.3.1451_21.peg or 1138910.3.1593_21.peg or 1138910.3.1801_21.peg or 1138910.3.1865_18.peg or 1138910.3.1883_21.peg
   Rhea 25155; KEGG R00694; MetaNetX MNXR102631

Genes: 1138910.3.1082_10.peg, 1138910.3.251_9.peg, OIW_RS07140, OIW_RS07145, OIW_RS06465, 1138910.3.1451_21.peg, 1138910.3.1593_21.peg, 1138910.3.1801_21.peg, 1138910.3.1865_18.peg, 1138910.3.1883_21.peg, 1138910.3.255_13.peg, 1138910.3.253_6.peg, OIW_RS08140, 1138910.3.254_1.peg

Subsystem: Phenylalanine metabolism